# Cardiolipin Biosynthesis CL(i-14:0/16:0/i-17:0/24:0) (SMP0235822, PW237567)

Organism: Homo sapiens
Category: Metabolite Pathway / Metabolic

## Description
Cardiolipin (CL) is an important component of the inner mitochondrial membrane where it constitutes about 20% of the total lipid composition. It is essential for the optimal function of numerous enzymes that are involved in mitochondrial energy metabolism (Wikipedia). Cardiolipin biosynthesis occurs mainly in the mitochondria, but there also exists an alternative synthesis route for CDP-diacylglycerol that takes place in the endoplasmic reticulum. This second route may supplement this pathway. All membrane-localized enzymes are coloured dark green in the image. First, dihydroxyacetone phosphate (or glycerone phosphate) from glycolysis is used by the cytosolic enzyme glycerol-3-phosphate dehydrogenase [NAD(+)] to synthesize sn-glycerol 3-phosphate. Second, the mitochondrial outer membrane enzyme glycerol-3-phosphate acyltransferase esterifies an acyl-group to the sn-1 position of sn-glycerol 3-phosphate to form 1-acyl-sn-glycerol 3-phosphate (lysophosphatidic acid or LPA). Third, the enzyme 1-acyl-sn-glycerol-3-phosphate acyltransferase converts LPA into phosphatidic acid (PA or 1,2-diacyl-sn-glycerol 3-phosphate) by esterifying an acyl-group to the sn-2 position of the glycerol backbone. PA is then transferred to the inner mitochondrial membrane to continue cardiolipin synthesis. Fourth, magnesium-dependent phosphatidate cytidylyltransferase catalyzes the conversion of PA into CDP-diacylglycerol. Fifth, CDP-diacylglycerol--glycerol-3-phosphate 3-phosphatidyltransferase synthesizes phosphatidylglycerophosphate (PGP). Sixth, phosphatidylglycerophosphatase and protein-tyrosine phosphatase dephosphorylates PGP to form phosphatidylglycerol (PG). Last, cardiolipin synthase catalyzes the synthesis of cardiolipin by transferring a phosphatidyl group from a second CDP-diacylglycerol to PG. It requires a divalent metal cation cofactor.

## Proteins
Glycerol-3-phosphate dehydrogenase [NAD(+)], cytoplasmic (GPD1, P21695); 1-Acyl-sn-glycerol-3-phosphate acyltransferase epsilon (AGPAT5, Q9NUQ2); Phosphatidate cytidylyltransferase 2 (CDS2, O95674); CDP-diacylglycerol--glycerol-3-phosphate 3-phosphatidyltransferase, mitochondrial (PGS1, Q32NB8); Phosphatidylglycerophosphatase and protein-tyrosine phosphatase 1 (PTPMT1, Q8WUK0); Cardiolipin synthase (CRLS1, Q9UJA2); Glycerol-3-phosphate acyltransferase

## Genes in the diagram
GPAM

## Metabolites
Coenzyme A; Cytidine monophosphate; Cytidine triphosphate; Dihydroxyacetone phosphate; Glycerol 3-phosphate; Hydrogen Ion; Isotetradecanoyl-CoA; LysoPA(i-14:0/0:0); NAD; NADH; PG(16:0/16:0); Phosphate; Pyrophosphate; Water

## Reactions among these elements
1. Dihydroxyacetone phosphate + NADH => Glycerol 3-phosphate + NAD; catalyst: Glycerol-3-phosphate dehydrogenase [NAD(+)], cytoplasmic (GPD1)
2. Isotetradecanoyl-CoA + Glycerol 3-phosphate => Coenzyme A + LysoPA(i-14:0/0:0); catalyst: Glycerol-3-phosphate acyltransferase (GPAM)

## References
PMID 16678169, PMID 21173190, PMID 22409430, PMID 18238778, PMID 16460752, PMID 24549054, PMID 7772607, PMID 14702039, PMID 17974005